Ubiquinone and other terpenoid-quinone biosynthesis in an organism or community that the file does not name
Subsystem of model_Bpertussis_diamond_auto (BioSystemsUM/merlinv4_paper), a genome-scale metabolic model of an organism or community that the file does not name. It holds 16 reactions and 12 genes.

reaction | equation | compartment | EC | gene rule | PMID
R01302__in: 4-Hydroxybenzoate + Pyruvate <=> Chorismate | Pyruvate + 4-Hydroxybenzoate <-> Chorismate | inside | 4.1.3.40 | BP0981 | -
R05000__in: all-trans-Polyprenyl diphosphate + 4-Hydroxybenzoate <=> 4-Hydroxy-3-polyprenylbenzoate + Diphosphate | 4-Hydroxybenzoate + all-trans-Polyprenyl diphosphate <-> Diphosphate + 4-Hydroxy-3-polyprenylbenzoate | inside | 2.5.1.39 | BP3684 | -
R04985__in: 2-Polyprenylphenol + CO2 <=> 4-Hydroxy-3-polyprenylbenzoate | 2-Polyprenylphenol + CO2 <-> 4-Hydroxy-3-polyprenylbenzoate | inside | 4.1.1.98 | BP1060 | -
R03816__in: Phylloquinone + NADH + H+ <=> Phylloquinol + NAD+ | H+ + Phylloquinone + NADH <-> NAD+ + Phylloquinol | inside | 1.6.5.2 | BP1563 | -
R02964__in: Menaquinone + H+ + NADH <=> Menaquinol + NAD+ | Menaquinone + H+ + NADH <-> NAD+ + Menaquinol | inside | 1.6.5.2 | BP1563 | -
R09736__in: Demethylmenaquinol + S-Adenosyl-L-methionine <=> Menaquinol + S-Adenosyl-L-homocysteine | S-Adenosyl-L-methionine + Demethylmenaquinol <-> Menaquinol + S-Adenosyl-L-homocysteine | inside | 2.1.1.163 | BP0161 | -
R09737__in: S-Adenosyl-L-methionine + 2-Methoxy-6-all-trans-polyprenyl-1,4-benzoquinol <=> S-Adenosyl-L-homocysteine + 6-Methoxy-3-methyl-2-all-trans-polyprenyl-1,4-benzoquinol | 2-Methoxy-6-all-trans-polyprenyl-1,4-benzoquinol + S-Adenosyl-L-methionine <-> 6-Methoxy-3-methyl-2-all-trans-polyprenyl-1,4-benzoquinol + S-Adenosyl-L-homocysteine | inside | 2.1.1.201 | BP0161 | -
R12657__in: S-Adenosyl-L-methionine + 3-Demethylubiquinol <=> S-Adenosyl-L-homocysteine + Ubiquinol | S-Adenosyl-L-methionine + 3-Demethylubiquinol <-> Ubiquinol + S-Adenosyl-L-homocysteine | inside | 2.1.1.64 | BP0942 | -
R08769__in: 2-Polyprenyl-6-hydroxyphenol + S-Adenosyl-L-methionine <=> 2-Polyprenyl-6-methoxyphenol + S-Adenosyl-L-homocysteine | 2-Polyprenyl-6-hydroxyphenol + S-Adenosyl-L-methionine <-> 2-Polyprenyl-6-methoxyphenol + S-Adenosyl-L-homocysteine | inside | 2.1.1.222 | BP0942 | -
R03339__in: (R)-3-(4-Hydroxyphenyl)lactate + NADP+ <=> 3-(4-Hydroxyphenyl)pyruvate + NADPH + H+ | (R)-3-(4-Hydroxyphenyl)lactate + NADP+ <-> H+ + NADPH + 3-(4-Hydroxyphenyl)pyruvate | inside | 1.1.1.237 | BP3543 | -
R03337__in: (R)-3-(4-Hydroxyphenyl)lactate + NAD+ <=> 3-(4-Hydroxyphenyl)pyruvate + NADH + H+ | (R)-3-(4-Hydroxyphenyl)lactate + NAD+ <-> H+ + NADH + 3-(4-Hydroxyphenyl)pyruvate | inside | 1.1.1.237, 1.1.1.110 | BP3543 | -
R02521__in: 3-(4-Hydroxyphenyl)pyruvate + Oxygen <=> Homogentisate + CO2 | Oxygen + 3-(4-Hydroxyphenyl)pyruvate <-> Homogentisate + CO2 | inside | 1.13.11.27 | BP3040 | -
R00734__in: L-Tyrosine + 2-Oxoglutarate <=> 3-(4-Hydroxyphenyl)pyruvate + L-Glutamate | L-Tyrosine + 2-Oxoglutarate <-> L-Glutamate + 3-(4-Hydroxyphenyl)pyruvate | inside | 2.6.1.57, 2.6.1.5, 2.6.1.1, 2.6.1.9 | BP1795 or BP2858 | -
R08768__in: 2-Polyprenylphenol + NADPH + H+ + Oxygen <=> 2-Polyprenyl-6-hydroxyphenol + NADP+ + H2O | Oxygen + H+ + NADPH + 2-Polyprenylphenol <-> H2O + 2-Polyprenyl-6-hydroxyphenol + NADP+ | inside | 1.14.13.240 | BP3269 | -
R05455__in: 2-Succinylbenzoyl-CoA <=> Spirodilactone + CoA | 2-Succinylbenzoyl-CoA <-> Spirodilactone + CoA | inside | - | - | -
R01616__in: ATP + 4-Coumarate + CoA <=> AMP + Diphosphate + p-Coumaroyl-CoA | 4-Coumarate + ATP + CoA <-> Diphosphate + AMP + p-Coumaroyl-CoA | inside | 6.2.1.12 | BP2870 | -

Genes: BP0981, BP3684, BP1563, BP0161, BP3543, BP3269, BP3040, BP1795, BP2858, BP2870, BP0942, BP1060